# Biosynthesis of cofactors - Gordonia hongkongensis (part 1 of 2)
KEGG pathway ghn01240
Organism: Gordonia hongkongensis (Prokaryotes > Bacteria > Actinomycetota > Gordonia)
Genes are placed on KEGG's reference pathway by orthology. The organism may not use every step.
Class: Pathway map

Tetrahydrofolate biosynthesis, GTP => THF (module M00126, complete in this genome)
Step 1: GTP => Formamidopyrimidine nucleoside triphosphate. GTP + H2O <=> Formamidopyrimidine nucleoside triphosphate (R00428, EC 3.5.4.16). Catalysed by GTP cyclohydrolase IA: folE (MVF96_19610).
Step 2: Formamidopyrimidine nucleoside triphosphate => 2,5-Diaminopyrimidine nucleoside triphosphate. Formamidopyrimidine nucleoside triphosphate + H2O <=> 2,5-Diaminopyrimidine nucleoside triphosphate + Formate (R05046, EC 3.5.4.16). Catalysed by GTP cyclohydrolase IA: folE.
Step 3: 2,5-Diaminopyrimidine nucleoside triphosphate <=> 2,5-Diamino-6-(5'-triphosphoryl-3',4'-trihydroxy-2'-oxopentyl)-amino-4-oxopyrimidine (R05048, EC 3.5.4.16). Catalysed by GTP cyclohydrolase IA: folE.
Step 4: 2,5-Diamino-6-(5'-triphosphoryl-3',4'-trihydroxy-2'-oxopentyl)-amino-4-oxopyrimidine => 7,8-Dihydroneopterin 3'-triphosphate. 7,8-Dihydroneopterin 3'-triphosphate + H2O <=> 2,5-Diamino-6-(5'-triphosphoryl-3',4'-trihydroxy-2'-oxopentyl)-amino-4-oxopyrimidine (R04639, EC 3.5.4.16). Catalysed by GTP cyclohydrolase IA: folE.
Step 5: 7,8-Dihydroneopterin 3'-triphosphate => Dihydroneopterin phosphate. Reaction R04638. No gene is listed for this step.
Step 6: Dihydroneopterin phosphate => 7,8-Dihydroneopterin. Reaction R04621. No gene is listed for this step.
* Alternative to steps 5-6: 7,8-Dihydroneopterin 3'-triphosphate => 7,8-Dihydroneopterin. 7,8-Dihydroneopterin 3'-triphosphate + 3 H2O <=> 7,8-Dihydroneopterin + 3 Orthophosphate (R04620, EC 3.1.3.1). Catalysed by alkaline phosphatase D: family.
Step 7: 7,8-Dihydroneopterin => 6-(Hydroxymethyl)-7,8-dihydropterin. 7,8-Dihydroneopterin <=> Glycolaldehyde + 6-(Hydroxymethyl)-7,8-dihydropterin (R03504, EC 4.1.2.25). Catalysed by 7,8-dihydroneopterin aldolase/epimerase/oxygenase: folB (MVF96_19600).
Step 8: 6-(Hydroxymethyl)-7,8-dihydropterin => 6-Hydroxymethyl-7,8-dihydropterin diphosphate. ATP + 6-(Hydroxymethyl)-7,8-dihydropterin <=> AMP + 6-Hydroxymethyl-7,8-dihydropterin diphosphate (R03503, EC 2.7.6.3). Catalysed by 2-amino-4-hydroxy-6-hydroxymethyldihydropteridine diphosphokinase: folK (MVF96_19595).
Step 9: From the product of step 7: 6-(Hydroxymethyl)-7,8-dihydropterin => Dihydropteroate. 6-(Hydroxymethyl)-7,8-dihydropterin + 4-Aminobenzoate <=> Dihydropteroate + H2O (R03066, EC 2.5.1.15). Catalysed by dihydropteroate synthase: folP (MVF96_16480), folP (MVF96_19605).
Step 10: From the product of step 8: 6-Hydroxymethyl-7,8-dihydropterin diphosphate => Dihydropteroate. 6-Hydroxymethyl-7,8-dihydropterin diphosphate + 4-Aminobenzoate <=> Diphosphate + Dihydropteroate (R03067, EC 2.5.1.15). Catalysed by dihydropteroate synthase: folP.
Step 11: Dihydropteroate => Dihydrofolate. ATP + Dihydropteroate + L-Glutamate <=> ADP + Orthophosphate + Dihydrofolate (R02237, EC 6.3.2.12, 6.3.2.17). Catalysed by dihydrofolate synthase / folylpolyglutamate synthase: MVF96_10080.
Step 12: Dihydrofolate <=> Tetrahydrofolate. Tetrahydrofolate + NAD+ <=> Dihydrofolate + NADH + H+ (R00936, EC 1.5.1.3). Catalysed by dihydrofolate reductase: MVF96_10670. Alternatively: Tetrahydrofolate + NADP+ <=> Dihydrofolate + NADPH + H+ (R00939, EC 1.5.1.3). Catalysed by dihydrofolate reductase: MVF96_10670.

NAD biosynthesis, aspartate => quinolinate => NAD (module M00115, complete in this genome)
Step 1: L-Aspartate => Iminoaspartate. L-Aspartate + Oxygen <=> Iminoaspartate + Hydrogen peroxide (R00481, EC 1.4.3.16). Catalysed by L-aspartate oxidase: MVF96_22465.
Step 2: Iminoaspartate => Quinolinate. Quinolinate + 2 H2O + Orthophosphate <=> Iminoaspartate + Glycerone phosphate (R04292, EC 2.5.1.72). Catalysed by quinolinate synthase: nadA (MVF96_14675).
Step 3: Quinolinate => Nicotinate D-ribonucleotide. Nicotinate D-ribonucleotide + Diphosphate + CO2 <=> Quinolinate + 5-Phospho-alpha-D-ribose 1-diphosphate (R03348, EC 2.4.2.19). Catalysed by nicotinate-nucleotide pyrophosphorylase (carboxylating): nadC (MVF96_14670).
Step 4: Nicotinate D-ribonucleotide => Deamino-NAD+. ATP + Nicotinate D-ribonucleotide <=> Diphosphate + Deamino-NAD+ (R03005, EC 2.7.7.18). Catalysed by nicotinate-nucleotide adenylyltransferase: nadD (MVF96_15910).
Step 5: Deamino-NAD+ => NAD+. ATP + Deamino-NAD+ + Ammonia <=> AMP + Diphosphate + NAD+ (R00189, EC 6.3.1.5). Catalysed by NAD+ synthase: nadE (MVF96_19070). Alternatively: ATP + Deamino-NAD+ + L-Glutamine + H2O <=> AMP + Diphosphate + NAD+ + L-Glutamate (R00257, EC 6.3.5.1). Catalysed by NAD+ synthase (glutamine-hydrolysing): MVF96_19075.

Pyrimidine ribonucleotide biosynthesis, UMP => UDP/UTP,CDP/CTP (module M00052, complete in this genome)
Step 1: UMP <=> UDP. ATP + UMP <=> ADP + UDP (R00158, EC 2.7.4.22). Catalysed by uridylate kinase: pyrH (MVF96_10345).
Step 2: UDP <=> UTP. ATP + UDP <=> ADP + UTP (R00156, EC 2.7.4.6). Catalysed by nucleoside-diphosphate kinase: ndk (MVF96_10095).
Step 3: UTP => CTP. ATP + UTP + Ammonia <=> ADP + Orthophosphate + CTP (R00571, EC 6.3.4.2). Catalysed by CTP synthase: MVF96_14040. Alternatively: ATP + UTP + L-Glutamine + H2O <=> ADP + Orthophosphate + CTP + L-Glutamate (R00573, EC 6.3.4.2). Catalysed by CTP synthase: MVF96_14040.
Step 4: CTP <=> CDP. ATP + CDP <=> ADP + CTP (R00570, EC 2.7.4.6). Catalysed by nucleoside-diphosphate kinase: ndk.

Biotin biosynthesis, pimeloyl-ACP/CoA => biotin (module M00123, complete in this genome)
Step 1: Pimeloyl-[acyl-carrier protein] => 8-Amino-7-oxononanoate. Pimeloyl-[acyl-carrier protein] + L-Alanine <=> 8-Amino-7-oxononanoate + Acyl-carrier protein + CO2 (R10124, EC 2.3.1.47). Catalysed by 8-amino-7-oxononanoate synthase: MVF96_14720.
Step 2: New starting compound: Pimeloyl-CoA => 8-Amino-7-oxononanoate. Pimeloyl-CoA + L-Alanine <=> 8-Amino-7-oxononanoate + CoA + CO2 (R03210, EC 2.3.1.47). Catalysed by 8-amino-7-oxononanoate synthase: MVF96_14720.
Step 3: 8-Amino-7-oxononanoate => 7,8-Diaminononanoate. S-Adenosyl-L-methionine + 8-Amino-7-oxononanoate <=> S-Adenosyl-4-methylthio-2-oxobutanoate + 7,8-Diaminononanoate (R03231, EC 2.6.1.62). Catalysed by adenosylmethionine---8-amino-7-oxononanoate aminotransferase: MVF96_14725.
Step 4: 7,8-Diaminononanoate => Dethiobiotin. ATP + 7,8-Diaminononanoate + CO2 <=> ADP + Orthophosphate + Dethiobiotin (R03182, EC 6.3.3.3). Catalysed by dethiobiotin synthetase: MVF96_14715.
Step 5: Dethiobiotin => Biotin. Dethiobiotin + Sulfur donor + 2 S-Adenosyl-L-methionine + 2 e- + 2 H+ <=> Biotin + 2 L-Methionine + 2 5'-Deoxyadenosine (R01078, EC 2.8.1.6). Catalysed by biotin synthase: bioB (MVF96_14710).

Adenine ribonucleotide biosynthesis, IMP => ADP,ATP (module M00049, complete in this genome)
Step 1: IMP => N6-(1,2-Dicarboxyethyl)-AMP. GTP + IMP + L-Aspartate <=> GDP + Orthophosphate + N6-(1,2-Dicarboxyethyl)-AMP (R01135, EC 6.3.4.4). Catalysed by adenylosuccinate synthase: MVF96_19780.
Step 2: N6-(1,2-Dicarboxyethyl)-AMP => AMP. N6-(1,2-Dicarboxyethyl)-AMP <=> Fumarate + AMP (R01083, EC 4.3.2.2). Catalysed by adenylosuccinate lyase: purB (MVF96_03920).
Step 3: AMP => ADP. ATP + AMP <=> 2 ADP (R00127, EC 2.7.4.3). Catalysed by adenylate kinase: MVF96_17975.
Step 4: ADP => ATP. ATP + NDP <=> ADP + Nucleoside triphosphate (R00331, EC 2.7.4.6). Catalysed by nucleoside-diphosphate kinase: ndk.

Lipoic acid biosynthesis, plants and bacteria, octanoyl-ACP => dihydrolipoyl-E2/H (module M00881, complete in this genome)
Step 1: Octanoyl-[acp] => [Lipoyl-carrier protein E2]-N6-octanoyl-L-lysine. Octanoyl-[acp] + Lipoyl-carrier protein E2 <=> [Lipoyl-carrier protein E2]-N6-octanoyl-L-lysine + Acyl-carrier protein (R12427, EC 2.3.1.181). Catalysed by lipoyl(octanoyl) transferase: lipB (MVF96_15220).
Step 2: [Lipoyl-carrier protein E2]-N6-octanoyl-L-lysine => Enzyme N6-(dihydrolipoyl)lysine. [Lipoyl-carrier protein E2]-N6-octanoyl-L-lysine + [Fe-S] cluster scaffold protein carrying a [4Fe-4S]2+ cluster + 2 S-Adenosyl-L-methionine + 2 Reduced [2Fe-2S] ferredoxin + 8 H+ <=> Enzyme N6-(dihydrolipoyl)lysine + [Fe-S] cluster scaffold protein + 2 Hydrogen sulfide + 4 Fe2+ + 2 L-Methionine + 2 5'-Deoxyadenosine + 2 Oxidized [2Fe-2S] ferredoxin (R12423, EC 2.8.1.8). Catalysed by lipoyl synthase: lipA (MVF96_15225).
Step 3: From the substrate of step 1: Octanoyl-[acp] => [Glycine cleavage system H]-N6-octanoyl-L-lysine. Octanoyl-[acp] + Glycine cleavage system H <=> [Glycine cleavage system H]-N6-octanoyl-L-lysine + Acyl-carrier protein (R12428, EC 2.3.1.181). Catalysed by lipoyl(octanoyl) transferase: lipB.
Step 4: [Glycine cleavage system H]-N6-octanoyl-L-lysine => Dihydrolipoylprotein. [Glycine cleavage system H]-N6-octanoyl-L-lysine + [Fe-S] cluster scaffold protein carrying a [4Fe-4S]2+ cluster + 2 S-Adenosyl-L-methionine + 2 Reduced [2Fe-2S] ferredoxin + 8 H+ <=> Dihydrolipoylprotein + [Fe-S] cluster scaffold protein + 2 Hydrogen sulfide + 4 Fe2+ + 2 L-Methionine + 2 5'-Deoxyadenosine + 2 Oxidized [2Fe-2S] ferredoxin (R12424, EC 2.8.1.8). Catalysed by lipoyl synthase: lipA.

Cobalamin biosynthesis, aerobic, uroporphyrinogen III => precorrin 2 => cobyrinate a,c-diamide (module M00925, partly present)
Step 1: Uroporphyrinogen III => Precorrin 2. 2 S-Adenosyl-L-methionine + Uroporphyrinogen III <=> 2 S-Adenosyl-L-homocysteine + Precorrin 2 (R03194, EC 2.1.1.107). Catalysed by uroporphyrin-III C-methyltransferase / precorrin-2 dehydrogenase / sirohydrochlorin ferrochelatase: cobA (MVF96_10490); uroporphyrinogen III methyltransferase / synthase: MVF96_04735.
Step 2: Precorrin 2 => Precorrin 3A. S-Adenosyl-L-methionine + Precorrin 2 <=> S-Adenosyl-L-homocysteine + Precorrin 3A + H+ (R03948, EC 2.1.1.130). Catalysed by precorrin-2 C20-methyltransferase / precorrin-3B C17-methyltransferase: MVF96_12140.
Step 3: Precorrin 3A => Precorrin 3B. Precorrin 3A + Oxygen + NADH + H+ <=> Precorrin 3B + NAD+ + H2O (R05217, EC 1.14.13.83). Catalysed by precorrin-3B synthase: cobG (MVF96_12150).
Step 4: Precorrin 3B => Precorrin 4. S-Adenosyl-L-methionine + Precorrin 3B <=> S-Adenosyl-L-homocysteine + Precorrin 4 (R05180, EC 2.1.1.131). Catalysed by precorrin-2 C20-methyltransferase / precorrin-3B C17-methyltransferase: MVF96_12140.
Step 5: Precorrin 4 => Precorrin 5. Reaction R05181. No gene is listed for this step.
Step 6: Precorrin 5 => Precorrin 6X. Precorrin 6X + Acetate + S-Adenosyl-L-homocysteine <=> Precorrin 5 + S-Adenosyl-L-methionine + H2O (R05219, EC 2.1.1.152). Catalysed by precorrin-6A synthase: cobF (MVF96_06620).
Step 7: Precorrin 6X => Precorrin 6Y. Precorrin 6Y + NADP+ <=> Precorrin 6X + NADPH + H+ (R05150, EC 1.3.1.54). Catalysed by precorrin-6A/cobalt-precorrin-6A reductase: MVF96_12135.
Step 8: Precorrin 6Y => Precorrin 8X. 2 S-Adenosyl-L-methionine + Precorrin 6Y <=> 2 S-Adenosyl-L-homocysteine + Precorrin 8X + CO2 (R05149, EC 2.1.1.132). Catalysed by precorrin-6B C5,15-methyltransferase / cobalt-precorrin-6B C5,C15-methyltransferase: cbiE (MVF96_12125).
Step 9: Precorrin 8X <=> Hydrogenobyrinate (R05177, EC 5.4.99.61). Catalysed by precorrin-8X/cobalt-precorrin-8 methylmutase: MVF96_12145.
Step 10: Hydrogenobyrinate => Hydrogenobyrinate a,c diamide. Hydrogenobyrinate + 2 L-Glutamine + 2 ATP + 2 H2O <=> Hydrogenobyrinate a,c diamide + 2 Orthophosphate + 2 L-Glutamate + 2 ADP (R05224, EC 6.3.5.9). Catalysed by cobyrinic acid a,c-diamide synthase: MVF96_10465.
Step 11: Hydrogenobyrinate a,c diamide => Cob(II)yrinate a,c diamide. Hydrogenobyrinate a,c diamide + Cobalt ion + ATP + H2O <=> Cob(II)yrinate a,c diamide + Orthophosphate + ADP + H+ (R05227, EC 6.6.1.2). Catalysed by cobaltochelatase CobN: cobN (MVF96_12155).

Riboflavin biosynthesis, plants and bacteria, GTP => riboflavin/FMN/FAD (module M00125, partly present)
Step 1: GTP => 2,5-Diamino-6-(5-phospho-D-ribosylamino)pyrimidin-4(3H)-one. GTP + 4 H2O <=> Formate + 2,5-Diamino-6-(5-phospho-D-ribosylamino)pyrimidin-4(3H)-one + 2 Orthophosphate (R00425, EC 3.5.4.25). Catalysed by 3,4-dihydroxy 2-butanone 4-phosphate synthase / GTP cyclohydrolase II: MVF96_11555, ribB (MVF96_21055).
Step 2: 2,5-Diamino-6-(5-phospho-D-ribosylamino)pyrimidin-4(3H)-one => 5-Amino-6-(5'-phosphoribosylamino)uracil. 2,5-Diamino-6-(5-phospho-D-ribosylamino)pyrimidin-4(3H)-one + H2O <=> 5-Amino-6-(5'-phosphoribosylamino)uracil + Ammonia (R03459, EC 3.5.4.26). Catalysed by diaminohydroxyphosphoribosylaminopyrimidine deaminase / 5-amino-6-(5-phosphoribosylamino)uracil reductase: ribD (MVF96_11545).
Step 3: 5-Amino-6-(5'-phosphoribosylamino)uracil => 5-Amino-6-(5'-phospho-D-ribitylamino)uracil. 5-Amino-6-(5'-phospho-D-ribitylamino)uracil + NADP+ <=> 5-Amino-6-(5'-phosphoribosylamino)uracil + NADPH + H+ (R03458, EC 1.1.1.193). Catalysed by diaminohydroxyphosphoribosylaminopyrimidine deaminase / 5-amino-6-(5-phosphoribosylamino)uracil reductase: ribD.
Step 4: 5-Amino-6-(5'-phospho-D-ribitylamino)uracil => 5-Amino-6-(1-D-ribitylamino)uracil. Reaction R07280. No gene is listed for this step.
Step 5: New starting compound: D-Ribulose 5-phosphate => L-3,4-Dihydroxybutan-2-one 4-phosphate. D-Ribulose 5-phosphate <=> L-3,4-Dihydroxybutan-2-one 4-phosphate + Formate (R07281, EC 4.1.99.12). Catalysed by 3,4-dihydroxy 2-butanone 4-phosphate synthase / GTP cyclohydrolase II: MVF96_11555, ribB.
Step 6: 5-Amino-6-(1-D-ribitylamino)uracil + L-3,4-Dihydroxybutan-2-one 4-phosphate => 6,7-Dimethyl-8-(D-ribityl)lumazine. 5-Amino-6-(1-D-ribitylamino)uracil + L-3,4-Dihydroxybutan-2-one 4-phosphate <=> 6,7-Dimethyl-8-(D-ribityl)lumazine + 2 H2O + Orthophosphate (R04457, EC 2.5.1.78). Catalysed by 6,7-dimethyl-8-ribityllumazine synthase: ribH (MVF96_11560).
Step 7: 6,7-Dimethyl-8-(D-ribityl)lumazine => Riboflavin. 2 6,7-Dimethyl-8-(D-ribityl)lumazine <=> Riboflavin + 5-Amino-6-(1-D-ribitylamino)uracil (R00066, EC 2.5.1.9). Catalysed by riboflavin synthase: MVF96_11550.
Step 8: Riboflavin => FMN. ATP + Riboflavin <=> ADP + FMN (R00549, EC 2.7.1.26). Catalysed by riboflavin kinase / FMN adenylyltransferase: MVF96_10585.
Step 9: FMN => FAD. ATP + FMN <=> Diphosphate + FAD (R00161, EC 2.7.7.2). Catalysed by riboflavin kinase / FMN adenylyltransferase: MVF96_10585.

Heme biosynthesis, plants and bacteria, glutamate => heme (module M00121, partly present)
Step 1: L-Glutamate => L-Glutamyl-tRNA(Glu). tRNA(Glu) + L-Glutamate + ATP <=> L-Glutamyl-tRNA(Glu) + Diphosphate + AMP (R05578, EC 6.1.1.17). Catalysed by glutamyl-tRNA synthetase: gluQRS (MVF96_02245), gltX (MVF96_16060).
Step 2: L-Glutamyl-tRNA(Glu) => (S)-4-Amino-5-oxopentanoate. L-Glutamyl-tRNA(Glu) + NADPH + H+ <=> (S)-4-Amino-5-oxopentanoate + tRNA(Glu) + NADP+ (R04109, EC 1.2.1.70). Catalysed by glutamyl-tRNA reductase: MVF96_04725.
Step 3: (S)-4-Amino-5-oxopentanoate => 5-Aminolevulinate. 5-Aminolevulinate <=> (S)-4-Amino-5-oxopentanoate (R02272, EC 5.4.3.8). Catalysed by glutamate-1-semialdehyde 2,1-aminomutase: hemL (MVF96_04940).
Step 4: 5-Aminolevulinate => Porphobilinogen. Reaction R00036. No gene is listed for this step.
Step 5: Porphobilinogen => Hydroxymethylbilane. 4 Porphobilinogen + H2O <=> Hydroxymethylbilane + 4 Ammonia (R00084, EC 2.5.1.61). Catalysed by hydroxymethylbilane synthase: hemC (MVF96_04730).
Step 6: Hydroxymethylbilane => Uroporphyrinogen III. Hydroxymethylbilane <=> Uroporphyrinogen III + H2O (R03165, EC 4.2.1.75). Catalysed by uroporphyrinogen-III synthase: MVF96_17410; uroporphyrinogen III methyltransferase / synthase: MVF96_04735.
Step 7: Uroporphyrinogen III => Coproporphyrinogen III. Uroporphyrinogen III <=> Coproporphyrinogen III + 4 CO2 (R03197, EC 4.1.1.37). Catalysed by uroporphyrinogen decarboxylase: hemE (MVF96_11055).
Step 8: Coproporphyrinogen III => Protoporphyrinogen IX. Reaction R03220 or R06895. No gene is listed for this step.
Step 9: Protoporphyrinogen IX => Protoporphyrin. Protoporphyrinogen IX + 3 Oxygen <=> Protoporphyrin + 3 Hydrogen peroxide (R03222, EC 1.3.3.4). Catalysed by protoporphyrinogen/coproporphyrinogen III oxidase: hemG (MVF96_11060).
Step 10: Protoporphyrin => Heme. Protoporphyrin + Fe2+ <=> Heme + 2 H+ (R00310, EC 4.98.1.1). Catalysed by protoporphyrin/coproporphyrin ferrochelatase: MVF96_11810.

Heme biosynthesis, bacteria, glutamyl-tRNA => coproporphyrin III => heme (module M00926, partly present)
Step 1: L-Glutamyl-tRNA(Glu) => (S)-4-Amino-5-oxopentanoate. Reaction R04109 (MVF96_04725), as in step 2 of module M00121.
Step 2: (S)-4-Amino-5-oxopentanoate => 5-Aminolevulinate. Reaction R02272 (hemL), as in step 3 of module M00121.
Step 3: 5-Aminolevulinate => Porphobilinogen. Reaction R00036. No gene is listed for this step.
Step 4: Porphobilinogen => Hydroxymethylbilane. Reaction R00084 (hemC), as in step 5 of module M00121.
Step 5: Hydroxymethylbilane => Uroporphyrinogen III. Reaction R03165 (MVF96_17410, MVF96_04735), as in step 6 of module M00121.
Step 6: Uroporphyrinogen III => Coproporphyrinogen III. Reaction R03197 (hemE), as in step 7 of module M00121.
Step 7: Coproporphyrinogen III => Coproporphyrin III. Coproporphyrinogen III + 3 Oxygen <=> Coproporphyrin III + 3 Hydrogen peroxide (R04178, EC 1.3.3.15). Catalysed by protoporphyrinogen/coproporphyrinogen III oxidase: hemG.
Step 8: Coproporphyrin III => Fe-coproporphyrin III. Fe-coproporphyrin III + 2 H+ <=> Coproporphyrin III + Fe2+ (R11329, EC 4.99.1.9). Catalysed by protoporphyrin/coproporphyrin ferrochelatase: MVF96_11810.
Step 9: Fe-coproporphyrin III => Heme. Fe-coproporphyrin III + 2 Hydrogen peroxide <=> Heme + 2 CO2 + 4 H2O (R11522, EC 1.3.98.5). Catalysed by hydrogen peroxide-dependent heme synthase: MVF96_11065.

Cobalamin biosynthesis, cobyrinate a,c-diamide => cobalamin (module M00122, partly present)
Step 1: Cob(II)yrinate a,c diamide => Adenosyl cobyrinate a,c diamide. 2 ATP + 2 Cob(II)yrinate a,c diamide + [Reduced NADPH---hemoprotein reductase] <=> 2 Triphosphate + 2 Adenosyl cobyrinate a,c diamide + [Oxidized NADPH---hemoprotein reductase] (R12184, EC 2.5.1.17). Catalysed by cob(I)alamin adenosyltransferase: MVF96_09445; cob(I)alamin adenosyltransferase: cobO (MVF96_10460).
Step 2: Adenosyl cobyrinate a,c diamide => Adenosyl cobyrinate hexaamide. Adenosyl cobyrinate a,c diamide + 4 L-Glutamine + 4 ATP + 4 H2O <=> Adenosyl cobyrinate hexaamide + 4 L-Glutamate + 4 Orthophosphate + 4 ADP (R05225, EC 6.3.5.10). Catalysed by adenosylcobyric acid synthase: MVF96_10425.
Step 3: Adenosyl cobyrinate hexaamide => Adenosyl cobinamide. ATP + Adenosyl cobyrinate hexaamide + (R)-1-Aminopropan-2-ol <=> ADP + Orthophosphate + Adenosyl cobinamide (R07302, EC 6.3.1.10). Catalysed by adenosylcobinamide-phosphate synthase: MVF96_15360.
Step 4: Adenosyl cobinamide => Adenosyl cobinamide phosphate. Reaction R05221 or R06558. No gene is listed for this step.
* Alternative to steps 3-4: Adenosyl cobyrinate hexaamide => Adenosyl cobinamide phosphate. Adenosyl cobyrinate hexaamide + D-1-Aminopropan-2-ol O-phosphate + ATP <=> Adenosyl cobinamide phosphate + ADP + Orthophosphate (R06529, EC 6.3.1.10). Catalysed by adenosylcobinamide-phosphate synthase: MVF96_15360.
Step 5: Adenosyl cobinamide phosphate => Adenosine-GDP-cobinamide. Reaction R05222. No gene is listed for this step.
Step 6: New starting compound: Dimethylbenzimidazole => N1-(5-Phospho-alpha-D-ribosyl)-5,6-dimethylbenzimidazole. Nicotinate D-ribonucleotide + Dimethylbenzimidazole <=> Nicotinate + N1-(5-Phospho-alpha-D-ribosyl)-5,6-dimethylbenzimidazole + H+ (R04148, EC 2.4.2.21). Catalysed by nicotinate-nucleotide--dimethylbenzimidazole phosphoribosyltransferase: cobT (MVF96_15185).
Step 7: N1-(5-Phospho-alpha-D-ribosyl)-5,6-dimethylbenzimidazole => alpha-Ribazole. N1-(5-Phospho-alpha-D-ribosyl)-5,6-dimethylbenzimidazole + H2O <=> alpha-Ribazole + Orthophosphate (R04594, EC 3.1.3.73). Catalysed by alpha-ribazole phosphatase: MVF96_15320.
Step 8: Adenosine-GDP-cobinamide + alpha-Ribazole => Cobamide coenzyme. Cobamide coenzyme + GMP <=> Adenosine-GDP-cobinamide + alpha-Ribazole (R05223, EC 2.7.8.26). Catalysed by adenosylcobinamide-GDP ribazoletransferase: MVF96_15190.

Siroheme biosynthesis, glutamyl-tRNA => siroheme (module M00846, partly present)
Step 1: L-Glutamyl-tRNA(Glu) => (S)-4-Amino-5-oxopentanoate. Reaction R04109 (MVF96_04725), as in step 2 of module M00121.
Step 2: (S)-4-Amino-5-oxopentanoate => 5-Aminolevulinate. Reaction R02272 (hemL), as in step 3 of module M00121.
Step 3: 5-Aminolevulinate => Porphobilinogen. Reaction R00036. No gene is listed for this step.
Step 4: Porphobilinogen => Hydroxymethylbilane. Reaction R00084 (hemC), as in step 5 of module M00121.
Step 5: Hydroxymethylbilane => Uroporphyrinogen III. Reaction R03165 (MVF96_17410, MVF96_04735), as in step 6 of module M00121.
Step 6: Uroporphyrinogen III => Precorrin 2. Reaction R03194 (cobA, MVF96_04735), as in step 1 of module M00925.
Step 7: Precorrin 2 => Sirohydrochlorin. Precorrin 2 + NAD+ <=> Sirohydrochlorin + NADH + H+ (R03947, EC 1.3.1.76). Catalysed by uroporphyrin-III C-methyltransferase / precorrin-2 dehydrogenase / sirohydrochlorin ferrochelatase: cobA.
Step 8: Sirohydrochlorin => Siroheme. Siroheme + 2 H+ <=> Fe2+ + Sirohydrochlorin (R02864, EC 4.99.1.4). Catalysed by uroporphyrin-III C-methyltransferase / precorrin-2 dehydrogenase / sirohydrochlorin ferrochelatase: cobA.

De novo pyrimidine biosynthesis, glutamine (+ PRPP) => UMP (module M00051, partly present)
Step 1: L-Glutamine => Carbamoyl phosphate. 2 ATP + L-Glutamine + HCO3- + H2O <=> 2 ADP + Orthophosphate + L-Glutamate + Carbamoyl phosphate (R00575, EC 6.3.5.5). Catalysed by carbamoyl-phosphate synthase large subunit: carB (MVF96_11450); carbamoyl-phosphate synthase small subunit: carA (MVF96_11445).
Step 2: Carbamoyl phosphate => N-Carbamoyl-L-aspartate. Carbamoyl phosphate + L-Aspartate <=> Orthophosphate + N-Carbamoyl-L-aspartate (R01397, EC 2.1.3.2). Catalysed by aspartate carbamoyltransferase catalytic subunit: MVF96_11430.
Step 3: N-Carbamoyl-L-aspartate => (S)-Dihydroorotate. (S)-Dihydroorotate + H2O <=> N-Carbamoyl-L-aspartate (R01993, EC 3.5.2.3). Catalysed by dihydroorotase: MVF96_11435.
